One subsystem of AGORA 1.03 Bifidobacterium longum longum JCM 1217, a genome-scale metabolic model of Bifidobacterium longum longum JCM 1217: 18 reactions and 15 genes.

reaction | equation | compartment | EC | gene rule | PMID
Deoxyribokinase | ATP + 2-deoxy-D-ribose → 2-deoxy-D-ribose 5-phosphate(2-) + ADP + H+ | cytosol | 2.7.1.15 | 565042.11.peg.1551 or 565042.11.peg.1219 | -
Sedoheptulose 1,7-bisphosphate D-glyceraldehyde-3-phosphate-lyase | Sedoheptulose 1,7-bisphosphate ⇌ Dihydroxyacetone phosphate + D-Erythrose 4-phosphate | cytosol | 4.1.2, 4.1.2.13 | 565042.11.peg.95 | -
Transaldolase | Glyceraldehyde 3-phosphate + Sedoheptulose 7-phosphate ⇌ D-Erythrose 4-phosphate + D-Fructose 6-phosphate | cytosol | 2.2.1.2 | 565042.11.peg.1143 | -
Transketolase | D-Erythrose 4-phosphate + D-xylulose 5-phosphate(2-) ⇌ D-Fructose 6-phosphate + Glyceraldehyde 3-phosphate | cytosol | 2.2.1.1 | 565042.11.peg.1142 | -
phosphoketolase | phosphate + D-xylulose 5-phosphate(2-) ⇌ Acetyl phosphate + Glyceraldehyde 3-phosphate + H2O | cytosol | - | - | -
Transketolase | alpha-D-Ribose 5-phosphate + D-xylulose 5-phosphate(2-) ⇌ Glyceraldehyde 3-phosphate + Sedoheptulose 7-phosphate | cytosol | 2.2.1.1 | 565042.11.peg.1142 | -
beta-D-Glucose-6-phosphateNADP+ 1-oxoreductase | beta-D-glucose 6-phosphate + NADP+ ⇌ 6-phospho-D-glucono-1,5-lactone + H+ + NADPH | cytosol | 1.1.1.363, 1.1.1.49 | 565042.11.peg.201 | -
Glucose 6-Phosphate Dehydrogenase | D-Glucose 6-phosphate + NADP+ ⇌ 6-phospho-D-glucono-1,5-lactone + H+ + NADPH | cytosol | 1.1.1.363, 1.1.1.49 | 565042.11.peg.201 | -
6-Phosphogluconolactonase | 6-phospho-D-glucono-1,5-lactone + H2O → 6-Phospho-D-gluconate + H+ | cytosol | 3.1.1.31 | 565042.11.peg.199 | -
Phosphogluconate Dehydrogenase | 6-Phospho-D-gluconate + NADP+ → CO2 + NADPH + D-ribulose 5-phosphate(2-) | cytosol | 1.1.1.351, 1.1.1.44 | 565042.11.peg.198 | -
D-ribulokinase (reversible) | ATP + D-ribulose ⇌ ADP + H+ + D-ribulose 5-phosphate(2-) | cytosol | 2.7.1.16, 2.7.1.47 | 565042.11.peg.352 | -
Ribulose 5-Phosphate 3-Epimerase | D-ribulose 5-phosphate(2-) ⇌ D-xylulose 5-phosphate(2-) | cytosol | 5.1.3.1 | 565042.11.peg.905 | -
Ribose-5-Phosphate Isomerase | alpha-D-Ribose 5-phosphate ⇌ D-ribulose 5-phosphate(2-) | cytosol | 5.3.1.6 | 565042.11.peg.1704 | -
gluconokinase | ATP + D-gluconate → 6-Phospho-D-gluconate + ADP + H+ | cytosol | 2.7.1.12 | 565042.11.peg.23 | -
Ribokinase | ATP + D-ribose → ADP + H+ + alpha-D-Ribose 5-phosphate | cytosol | 2.7.1.15 | 565042.11.peg.1551 or 565042.11.peg.1219 | -
Phosphoribosylpyrophosphate Synthetase | ATP + alpha-D-Ribose 5-phosphate ⇌ AMP + H+ + 5-Phospho-alpha-D-ribose 1-diphosphate | cytosol | 2.7.6.1 | 565042.11.peg.675 or 565042.11.peg.223 | -
L-ribulokinase (L-ribulose) | ATP + L-Ribulose → ADP + H+ + L-Ribulose 5-phosphate | cytosol | 2.7.1.16 | 565042.11.peg.352 | -
Xylulokinase | ATP + D-xylulose → ADP + H+ + D-xylulose 5-phosphate(2-) | cytosol | 2.7.1.17 | 565042.11.peg.1616 | -

Subsystem: Pentose phosphate pathway